One subsystem of iCN718 strain model 470.2423, a genome-scale metabolic model of Acinetobacter baumannii strain 470.2423: 3 reactions and 5 genes.

1. 2 aminoethylphosphonate pyruvate transaminase, EC 2.6.1.37
   2-Aminoethylphosphonate + Pyruvate <=> Phosphonoacetaldehyde + L-Alanine  (cytosol)
   Genes: ABAYE2318

2. Phosphonoacetaldehyde hydrolase, EC 3.11.1.1
   Phosphonoacetaldehyde + H2O <=> Acetaldehyde + Phosphate  (cytosol)
   Genes: ABAYE2317

3. CERMT
   2-Aminoethylphosphonate + N-acylsphingosine <=> CMP C9H12N3O8P + Ceramide 1-phosphate(2-)  (cytosol)
   Genes: ABAYE1103 or ABAYE3258 or ABAYE3750

Subsystem: Aminophosphonate metabolism